One subsystem of AGORA2 Enterococcus faecium U0317, a genome-scale metabolic model of Enterococcus faecium U0317, version 2.01: 3 reactions and 4 genes.

reaction | equation | compartment | EC | gene rule | PMID
Glucosyltransferase IV, reversible | phosphate + Sucrose ⇌ D-Fructose + D-Glucose 1-phosphate | cytosol | 2.4.1.- | E6A31_RS13350 [WP_002303706.1] | -
3-deoxy-manno-octulosonate cytidylyltransferase | CTP + 3-Deoxy-D-manno-2-octulosonate → CMP-3-deoxy-D-manno-octulosonate + Diphosphate | cytosol | 2.7.7.38 | E6A31_RS07860 [WP_002294135.1] or EFMU0317_RS04875 | -
dTDP-4-dehydrorhamnose reductase, reversible | dTDP-4-dehydro-6-deoxy-L-mannose(2-) + H+ + NADPH ⇌ dTDP-L-rhamnose + NADP+ | cytosol | 1.1.1.133 | EFMU0317_RS05840 or EFMU0317_RS05840 | -

Subsystem: Lipopolysaccharide biosynthesis